Pyrimidine metabolism - Prosthecochloris sp. SCSIO W1103
KEGG pathway proi00240
Organism: Prosthecochloris sp. SCSIO W1103 (Prokaryotes > Bacteria > Chlorobiota > Prosthecochloris)
Derived from the reference map by orthology, which does not show that the pathway is active here.
Only part of this genome's gene assignments is listed here.
Class: Metabolism > Nucleotide metabolism

[De novo pyrimidine biosynthesis, glutamine (+ PRPP) => UMP (module M00051, partly present)]
Step 1: L-Glutamine => Carbamoyl phosphate. 2 ATP + L-Glutamine + HCO3- + H2O <=> 2 ADP + Orthophosphate + L-Glutamate + Carbamoyl phosphate (R00575, EC 6.3.5.5). Catalysed by carbamoyl-phosphate synthase large subunit: carB (OO005_09095), carB (OO005_10235); carbamoyl-phosphate synthase small subunit: carA (OO005_01235).
Step 2: Carbamoyl phosphate => N-Carbamoyl-L-aspartate. Reaction R01397.
Step 3: N-Carbamoyl-L-aspartate <=> (S)-Dihydroorotate. Reaction R01993.
Step 4: (S)-Dihydroorotate <=> Orotate. (S)-Dihydroorotate + Fumarate <=> Orotate + Succinate (R01867, EC 1.3.98.1). Catalysed by dihydroorotate dehydrogenase (fumarate): OO005_12610.
Step 5: Orotate + 5-Phospho-alpha-D-ribose 1-diphosphate <=> Orotidine 5'-phosphate. Orotidine 5'-phosphate + Diphosphate <=> Orotate + 5-Phospho-alpha-D-ribose 1-diphosphate (R01870, EC 2.4.2.10). Catalysed by orotate phosphoribosyltransferase: pyrE (OO005_00970).
Step 6: Orotidine 5'-phosphate => UMP. Orotidine 5'-phosphate <=> UMP + CO2 (R00965, EC 4.1.1.23). Catalysed by orotidine-5'-phosphate decarboxylase: pyrF (OO005_00410).

[Pyrimidine deoxyribonucleotide biosynthesis, UDP => dTTP (module M00938, partly present)]
Step 1: UDP => dUDP. dUDP + Thioredoxin disulfide + H2O <=> Thioredoxin + UDP (R02018, EC 1.17.4.1). Catalysed by ribonucleoside-diphosphate reductase alpha chain: OO005_09605.
Step 2: dUDP <=> dUTP. Reaction R02331.
Step 3: dUTP => dUMP. dUTP + H2O <=> dUMP + Diphosphate (R02100, EC 3.6.1.23). Catalysed by dUTP diphosphatase: dut (OO005_08255).
Step 4: dUMP => dTMP. 5,10-Methylenetetrahydrofolate + dUMP + NADPH + H+ <=> Tetrahydrofolate + dTMP + NADP+ (R06613, EC 2.1.1.148). Catalysed by thymidylate synthase (FAD): thyX (OO005_02425).
Step 5: dTMP => dTDP. ATP + dTMP <=> ADP + dTDP (R02094, EC 2.7.4.9). Catalysed by dTMP kinase: tmk (OO005_07695).
Step 6: dTDP <=> dTTP. Reaction R02093.

[Further reactions]
* UMP <=> UDP. ATP + UMP <=> ADP + UDP (R00158, EC 2.7.4.22). Catalysed by uridylate kinase: pyrH (OO005_02555).
* UMP => Uridine. UMP + H2O <=> Uridine + Orthophosphate (R00963, EC 3.1.3.5). Catalysed by 5'/3'-nucleotidase: surE (OO005_02410).
* dUMP => dUDP. ATP + dUMP <=> ADP + dUDP (R02098, EC 2.7.4.9). Catalysed by dTMP kinase: tmk.
* dUMP => Deoxyuridine. dUMP + H2O <=> Deoxyuridine + Orthophosphate (R02102, EC 3.1.3.5). Catalysed by 5'/3'-nucleotidase: surE.
* dTMP => Thymidine. dTMP + H2O <=> Thymidine + Orthophosphate (R01569, EC 3.1.3.5). Catalysed by 5'/3'-nucleotidase: surE.
* CMP => Cytidine. CMP + H2O <=> Cytidine + Orthophosphate (R00511, EC 3.1.3.5). Catalysed by 5'/3'-nucleotidase: surE.
* CMP <=> CDP. ATP + CMP <=> ADP + CDP (R00512, EC 2.7.4.25). Catalysed by CMP/dCMP kinase: cmk (OO005_02605).
* CDP => dCDP. dCDP + Thioredoxin disulfide + H2O <=> Thioredoxin + CDP (R02024, EC 1.17.4.1). Catalysed by ribonucleoside-diphosphate reductase alpha chain: OO005_09605.
* dCMP => Deoxycytidine. dCMP + H2O <=> Deoxycytidine + Orthophosphate (R01664, EC 3.1.3.5). Catalysed by 5'/3'-nucleotidase: surE.
* dCMP <=> dCDP. ATP + dCMP <=> ADP + dCDP (R01665, EC 2.7.4.25). Catalysed by CMP/dCMP kinase: cmk.
* 3'-UMP => Uridine. 3'-UMP + H2O <=> Uridine + Orthophosphate (R01877, EC 3.1.3.6). Catalysed by 5'/3'-nucleotidase: surE.
* 3'-CMP => Cytidine. 3'-CMP + H2O <=> Cytidine + Orthophosphate (R02370, EC 3.1.3.6). Catalysed by 5'/3'-nucleotidase: surE.
